A KEGG organism pathway
Organism: Pasteurella multocida 36950 (Prokaryotes > Bacteria > other Gammaproteobacteria > Pasteurella)
Derived from the reference map by orthology, which does not show that the pathway is active here.

Reactions
  Anthraniloyl-CoA => 2-Methylquinolin-4-ol. Anthraniloyl-CoA + 2 Malonyl-CoA <=> 2-Methylquinolin-4-ol + 3 CO2 + 3 CoA (R12049, EC 2.3.1.-). Catalysed by acyl carrier protein: acpP (Pmu_14160).
  Kanosamine 6-phosphate => Kanosamine. Kanosamine 6-phosphate + H2O <=> Kanosamine + Orthophosphate (R10547, EC 3.1.3.92). Catalysed by kanosamine-6-phosphate phosphatase: ntdB (Pmu_01120).

Name of this pathway: Biosynthesis of various antibiotics - Pasteurella multocida 36950
KEGG pathway pmp00998
Class: Metabolism > Biosynthesis of other secondary metabolites
